A KEGG organism pathway
Organism: Enterobacter sp. HNDS-6 (Prokaryotes > Bacteria > Enterobacteria > Enterobacter)
The steps and any description are KEGG's general ones. This genome's genes are matched to them by orthology.
Only part of this genome's gene assignments is listed here.

Genes
  rpoA (ABFI50_07090): DNA-directed RNA polymerase subunit alpha [K03040; EC 2.7.7.6]
  rpoB (ABFI50_10195): DNA-directed RNA polymerase subunit beta [K03043; EC 2.7.7.6]
  rpoC (ABFI50_10200): DNA-directed RNA polymerase subunit beta' [K03046; EC 2.7.7.6]
  rpoZ (ABFI50_09650): DNA-directed RNA polymerase subunit omega [K03060; EC 2.7.7.6]

The pathway described above: RNA polymerase - Enterobacter sp. HNDS-6
KEGG pathway enth03020
Class: Genetic Information Processing > Transcription
